Cardiolipin Biosynthesis CL(14:0/14:0/20:4(5Z,8Z,11Z,14Z)/18:2(9Z,12Z)) (SMP0199045)

Organism: Homo sapiens
Category: Metabolite Pathway / Metabolic

Summary
Cardiolipin (CL) is an important component of the inner mitochondrial membrane where it constitutes about 20% of the total lipid composition. It is essential for the optimal function of numerous enzymes that are involved in mitochondrial energy metabolism (Wikipedia). Cardiolipin biosynthesis occurs mainly in the mitochondria, but there also exists an alternative synthesis route for CDP-diacylglycerol that takes place in the endoplasmic reticulum. This second route may supplement this pathway. All membrane-localized enzymes are coloured dark green in the image. First, dihydroxyacetone phosphate (or glycerone phosphate) from glycolysis is used by the cytosolic enzyme glycerol-3-phosphate dehydrogenase [NAD(+)] to synthesize sn-glycerol 3-phosphate. Second, the mitochondrial outer membrane enzyme glycerol-3-phosphate acyltransferase esterifies an acyl-group to the sn-1 position of sn-glycerol 3-phosphate to form 1-acyl-sn-glycerol 3-phosphate (lysophosphatidic acid or LPA). Third, the enzyme 1-acyl-sn-glycerol-3-phosphate acyltransferase converts LPA into phosphatidic acid (PA or 1,2-diacyl-sn-glycerol 3-phosphate) by esterifying an acyl-group to the sn-2 position of the glycerol backbone. PA is then transferred to the inner mitochondrial membrane to continue cardiolipin synthesis. Fourth, magnesium-dependent phosphatidate cytidylyltransferase catalyzes the conversion of PA into CDP-diacylglycerol. Fifth, CDP-diacylglycerol--glycerol-3-phosphate 3-phosphatidyltransferase synthesizes phosphatidylglycerophosphate (PGP). Sixth, phosphatidylglycerophosphatase and protein-tyrosine phosphatase dephosphorylates PGP to form phosphatidylglycerol (PG). Last, cardiolipin synthase catalyzes the synthesis of cardiolipin by transferring a phosphatidyl group from a second CDP-diacylglycerol to PG. It requires a divalent metal cation cofactor.

Reactions among these elements
1. Dihydroxyacetone phosphate + NADH => Glycerol 3-phosphate + NAD; enzyme: Glycerol-3-phosphate dehydrogenase [NAD(+)], cytoplasmic (GPD1)
2. CDP-DG(14:0/14:0) + Glycerol 3-phosphate => PGP(14:0/14:0) + Cytidine monophosphate; enzyme: CDP-diacylglycerol--glycerol-3-phosphate 3-phosphatidyltransferase, mitochondrial
3. Tetradecanoyl-CoA  + Glycerol 3-phosphate => Coenzyme A + LysoPA(14:0/0:0); enzyme: Glycerol-3-phosphate acyltransferase (GPAM), glycerol-3-phosphate acyltransferase
4. LysoPA(14:0/0:0) + Tetradecanoyl-CoA  => Coenzyme A + PA(14:0/14:0); enzyme: 1-Acyl-sn-glycerol-3-phosphate acyltransferase epsilon

Proteins
Glycerol-3-phosphate dehydrogenase [NAD(+)], cytoplasmic (GPD1, P21695); 1-Acyl-sn-glycerol-3-phosphate acyltransferase epsilon (AGPAT5, Q9NUQ2); Phosphatidate cytidylyltransferase 2 (CDS2, O95674); CDP-diacylglycerol--glycerol-3-phosphate 3-phosphatidyltransferase, mitochondrial (PGS1, Q32NB8); Phosphatidylglycerophosphatase and protein-tyrosine phosphatase 1 (PTPMT1, Q8WUK0); Cardiolipin synthase (CRLS1, Q9UJA2); Glycerol-3-phosphate acyltransferase

Genes in the diagram
GPAM

Metabolites
CDP-DG(14:0/14:0); CDP-DG(20:4(5Z,8Z,11Z,14Z)/18:2(9Z,12Z)); Coenzyme A; Cytidine monophosphate; Cytidine triphosphate; Dihydroxyacetone phosphate; Glycerol 3-phosphate; Hydrogen Ion; LysoPA(14:0/0:0); NAD; NADH; PA(14:0/14:0); PG(16:0/16:0); PGP(14:0/14:0); Phosphate; Pyrophosphate; Tetradecanoyl-CoA ; Water

References
PMID 16678169, PMID 21173190, PMID 22409430, PMID 18238778, PMID 16460752, PMID 24549054, PMID 7772607, PMID 14702039, PMID 17974005